iNJ661 (SBRG/bigg_models): Redox Metabolism
Organism: Mycobacterium tuberculosis H37Rv
35 reactions and 43 genes.

1. THSFST
   Hydrogen cyanide + Thiosulfate <-> H+ + Thiocyanate + Sulfite  (cytosol)
   Genes: sseB [Rv2291]

2. QRr
   Ubiquinone + NADPH + H+ <-> Ubiquinol + NADP+  (cytosol)
   Genes: Rv3777

3. Peroxidase (multiple substrates) (PRDX), EC 1.11.1.21, 1.11.1.6, 1.11.1.7
   Methanol + Hydrogen peroxide -> 2 H2O + Formaldehyde  (cytosol)
   Genes: katG [Rv1908c]

4. Aldehyde dehydrogenase  formaldehyde  NAD (ALDD1), EC 1.2.1.46
   Formaldehyde + H2O + NAD+ -> Formate + 2 H+ + NADH  (cytosol)
   Genes: (adhC [Rv3045]) or (Rv1895) or (mscR [Rv2259])

5. FORMCOAL
   CoA + ATP + Formate <-> Formyl-CoA + AMP + Diphosphate  (cytosol)

6. Formyl coa hydrolase (FCOAH2), EC 3.1.2.10
   Formyl-CoA + H2O -> Formate + H+ + CoA  (cytosol)
   Genes: tesB2 [Rv2605c]

7. Formate-hydrogen lyase (FHL)
   H+ + Formate -> CO2 + H2  (cytosol)
   Genes: hycD [Rv0084]

8. MDFDH
   mycothiol conjugated methanol + NAD+ <-> NADH + H+ + mycothiol conjugated aldehyde  (cytosol)
   Genes: Rv1895

9. MSHOXH
   H2O + mycothiol conjugated aldehyde -> H+ + mycothiol (reduced) + Formate  (cytosol)

10. MYCTR2
   Oxidized glutathione + 2 mycothiol (reduced) <-> 2 Reduced glutathione + mycothiol (oxidized - dimer)  (cytosol)
   Genes: mtr [Rv2855]

11. MYCTR
   NADP+ + 2 mycothiol (reduced) <-> mycothiol (oxidized - dimer) + H+ + NADPH  (cytosol)
   Genes: mtr [Rv2855]

12. BMNMSHS
   mycothiol (reduced) + bimane -> 2 H+ + bimane conjugated mycothiol (mtb)  (cytosol)

13. MSHAMID
   bimane conjugated mycothiol (mtb) + H2O -> 1D-myo-inositol 2-deoxy-D-glucopyranoside + acetyl-cystine-bimane  (cytosol)
   Genes: mca [Rv1082]

14. Cys-1D-myo-inositol 2-deoxy-D-glucopyranoside synthase (CIGAMS)
   L-Cysteine + ATP + 1D-myo-inositol 2-deoxy-D-glucopyranoside -> cys-1D-myo-inositol 2-deoxy-D-glucopyranoside + 2 H+ + AMP + Diphosphate  (cytosol)
   Genes: mshC [Rv2130c]

15. Mycothiol synthase (MSHS)
   cys-1D-myo-inositol 2-deoxy-D-glucopyranoside + Acetyl-CoA -> CoA + mycothiol (reduced)  (cytosol)
   Genes: mshD [Rv0819]

16. IACGAMS
   1D-myo-Inositol 1-phosphate + N-Acetyl-D-glucosamine -> 1D-myo-inositol 2-Acetamido-2-deoxy-D-glucopyranoside + Phosphate  (cytosol)
   Genes: mshA [Rv0486]

17. 1D-myo-inositol 2-Acetamido-2-deoxy-D-glucopyranoside deacetylase (IGAMD)
   H2O + 1D-myo-inositol 2-Acetamido-2-deoxy-D-glucopyranoside -> 1D-myo-inositol 2-deoxy-D-glucopyranoside + Acetate  (cytosol)
   Genes: mshB [Rv1170]

18. Glutathione synthetase (GTHS), EC 6.3.2.3
   Glycine + ATP + gamma-L-Glutamyl-L-cysteine -> Reduced glutathione + H+ + Phosphate + ADP  (cytosol)

19. FRDOr
   NADP+ + Reduced ferredoxin <-> H+ + Oxidized ferredoxin + NADPH  (cytosol)
   Genes: Rv2454c and Rv2455c

20. NO
   Nitric oxide + Superoxide anion -> Nitrate  (cytosol)

21. NADH dehydrogenase (ubiquinone-8 ) (NADH5)
   H+ + Ubiquinone-8 + NADH -> Ubiquinol-8 + NAD+  (cytosol)
   Genes: nuoN [Rv3158] and nuoE [Rv3149] and nuoA [Rv3145] and nuoL [Rv3156] and nuoJ [Rv3154] and nuoH [Rv3152] and nuoI [Rv3153] and nuoF [Rv3150] and Rv0082 and nuoD [Rv3148] and nuoB [Rv3146] and nuoM [Rv3157] and nuoC [Rv3147] and nuoK [Rv3155]

22. NADH2r
   Ubiquinone + NADH + H+ <-> Ubiquinol + NAD+  (cytosol)
   Genes: nuoN [Rv3158] and nuoE [Rv3149] and nuoA [Rv3145] and nuoL [Rv3156] and nuoJ [Rv3154] and nuoH [Rv3152] and nuoI [Rv3153] and nuoF [Rv3150] and Rv0082 and nuoD [Rv3148] and nuoB [Rv3146] and nuoM [Rv3157] and nuoC [Rv3147] and nuoK [Rv3155]

23. CYTBD2
   0.5 O2 [cytosol] + Menaquinol 8 [cytosol] + 2 H+ [cytosol] -> 2 H+ [extracellular] + Menaquinone 8 [cytosol] + H2O [cytosol]
   Genes: cydD [Rv1621c] and cydB [Rv1622c] and cydC [Rv1620c] and cydA [Rv1623c]

24. Cytochrome oxidase bd (ubiquinol-8: 2 protons) (CYTBD)
   0.5 O2 [cytosol] + 2 H+ [cytosol] + Ubiquinol-8 [cytosol] -> Ubiquinone-8 [cytosol] + 2 H+ [extracellular] + H2O [cytosol]
   Genes: cydD [Rv1621c] and cydB [Rv1622c] and cydC [Rv1620c] and cydA [Rv1623c]

25. CYO1a
   2 Ferricytochrome c [cytosol] + 2 H+ [cytosol] + Ubiquinol [cytosol] -> Ubiquinone [cytosol] + 2 H+ [extracellular] + 2 Ferrocytochrome c [cytosol]
   Genes: qcrA [Rv2195] and qcrB [Rv2196] and qcrC [Rv2194]

26. Cyanide sulfurtransferase (CYANST), EC 2.8.1.1
   Hydrogen cyanide + Thiosulfate -> H+ + Thiocyanate + Sulfite  (cytosol)
   Genes: sseA [Rv3283]

27. CODH2r
   2 ferredoxin (oxidized) 2[4Fe-4S] + H2O + Carbon monoxide <-> CO2 + 2 H+ + 2 ferredoxin (reduced) 2[4Fe-4S]  (cytosol)
   Genes: Rv0373c and Rv0375c and Rv0374c

28. Catalase (CAT), EC 1.11.1.21, 1.11.1.6
   2 Hydrogen peroxide -> 2 H2O + O2  (cytosol)
   Genes: katG [Rv1908c]

29. FETRANS
   Iron(II) mycobactin T <-> Fe2+ + mycobactin T  (cytosol)

30. FRDO3r
   2 NAD+ + Reduced adrenal ferredoxin <-> Oxidized adrenal ferredoxin + 2 NADH  (cytosol)
   Genes: (fprA [Rv3106]) or (fprB [Rv0886])

31. FRDO2r, EC 1.18.1.6
   2 NADP+ + Reduced adrenal ferredoxin <-> 2 NADPH + Oxidized adrenal ferredoxin  (cytosol)
   Genes: (fprA [Rv3106]) or (fprB [Rv0886])

32. CODH3
   2 H2O + Oxidized adrenal ferredoxin + 2 Carbon monoxide -> Reduced adrenal ferredoxin + 2 CO2 + 2 H+  (cytosol)
   Genes: Rv0373c and Rv0375c and Rv0374c

33. CMCBTFU
   iron(III) chelated carboxymycobactin T (R=8 carbon, final carbon is carboxyl group) -> carboxymycobactin T (R=8 carbon, final carbon is carboxyl group) + Fe3+  (cytosol)

34. CMCBTFL
   carboxymycobactin T (R=8 carbon, final carbon is carboxyl group) [cytosol] + Fe3+ [extracellular] -> iron(III) chelated carboxymycobactin T (R=8 carbon, final carbon is carboxyl group) [cytosol]

35. Fe(III) reduction (FE3Ri)
   2 Fe3+ + FADH2 -> 2 Fe2+ + FAD + 2 H+  (cytosol)

Genes: sseB, Rv3777, katG, mshD, mca, Rv1895, mshB, mshA, Rv2454c, Rv2455c, fprA, fprB, nuoN, nuoE, nuoA, nuoL, nuoJ, nuoH, nuoI, nuoF, Rv0082, nuoD, nuoB, nuoM, nuoC, nuoK, mtr, cydD, cydB, cydC, cydA, qcrA, qcrB, qcrC, sseA, Rv0373c, Rv0375c, Rv0374c, mshC, adhC, mscR, hycD, tesB2